ModelinRefCondition_oaa_c (bgoli/cbmpy-dev): Galactolipids metabolism
Organism: an organism or community that the file does not name
23 reactions.
The model file names no subsystems; reactions are grouped by the subsystem or pathway that their identifiers have in BiGG, VMH, KEGG or MetaCyc, so a group may be only a fragment of its pathway.

1. Phosphatidate phosphatase (n-C18_3) (PAPA183_6_9_12)
   H2O + 1,2-dioctadec-6-9-12-trienoyl-sn-glycerol 3-phosphate -> Phosphate + 1,2-Diacyl-sn-glycerol (dioctadec-6-9-12-trienoyl, n-C18_3)  (cytosol)

2. UDPgalactose_1,2-diacylglycerol 3-beta-D-galactosyltransferase (n-C18_3) (MGDG183_6_9_12)
   UDPgalactose + 1,2-Diacyl-sn-glycerol (dioctadec-6-9-12-trienoyl, n-C18_3) -> H+ + UDP + 1,2-Diacyl-3-beta-D-galactosyl-sn-glycerol (n-C18_3)  (cytosol)

3. digalactosyldiacylglycerol synthase (n-C18_3) (DGDG183_6_9_12)
   UDPgalactose + 1,2-Diacyl-3-beta-D-galactosyl-sn-glycerol (n-C18_3) -> UDP + Digalactosyl-diacylglycerol(n-C18_3)  (cytosol)

4. Phosphatidate phosphatase (n-C18_1) (PAPA181_9)
   H2O + 1,2-dioctadec-9-enoyl-sn-glycerol 3-phosphate -> Phosphate + 1,2-Diacyl-sn-glycerol (dioctadec-9-enoyl, n-C18_1)  (cytosol)

5. UDPgalactose_1,2-diacylglycerol 3-beta-D-galactosyltransferase (n-C18_1) (MGDG181_9)
   UDPgalactose + 1,2-Diacyl-sn-glycerol (dioctadec-9-enoyl, n-C18_1) -> H+ + UDP + 1,2-Diacyl-3-beta-D-galactosyl-sn-glycerol (n-C18_1)  (cytosol)

6. digalactosyldiacylglycerol synthase (n-C18_1) (DGDG181_9)
   UDPgalactose + 1,2-Diacyl-3-beta-D-galactosyl-sn-glycerol (n-C18_1) -> UDP + Digalactosyl-diacylglycerol(n-C18_1)  (cytosol)

7. Phosphatidate phosphatase (n-C18_4) (PAPA184_6_9_12_15)
   H2O + 1,2-dioctadec-6-9-12-15-tetraenoyl-sn-glycerol 3-phosphate -> Phosphate + 1,2-Diacyl-sn-glycerol (dioctadec-6-9-12-15-tetraenoyl, n-C18_4)  (cytosol)

8. UDPgalactose_1,2-diacylglycerol 3-beta-D-galactosyltransferase (n-C18_4) (MGDG184_6_9_12_15)
   UDPgalactose + 1,2-Diacyl-sn-glycerol (dioctadec-6-9-12-15-tetraenoyl, n-C18_4) -> H+ + UDP + 1,2-Diacyl-3-beta-D-galactosyl-sn-glycerol (n-C18_4)  (cytosol)

9. digalactosyldiacylglycerol synthase (n-C18_4) (DGDG184_6_9_12_15)
   UDPgalactose + 1,2-Diacyl-3-beta-D-galactosyl-sn-glycerol (n-C18_4) -> UDP + Digalactosyl-diacylglycerol(n-C18_4)  (cytosol)

10. Phosphatidate phosphatase (n-C18_2) (PAPA182_9_12)
   H2O + 1,2-dioctadec-9-12-dienoyl-sn-glycerol 3-phosphate -> Phosphate + 1,2-Diacyl-sn-glycerol (dioctadec-9-12-dienoyl, n-C18_2)  (cytosol)

11. UDPgalactose_1,2-diacylglycerol 3-beta-D-galactosyltransferase (n-C18_2) (MGDG182_9_12)
   UDPgalactose + 1,2-Diacyl-sn-glycerol (dioctadec-9-12-dienoyl, n-C18_2) -> H+ + UDP + 1,2-Diacyl-3-beta-D-galactosyl-sn-glycerol (n-C18_2)  (cytosol)

12. digalactosyldiacylglycerol synthase (n-C18_2) (DGDG182_9_12)
   UDPgalactose + 1,2-Diacyl-3-beta-D-galactosyl-sn-glycerol (n-C18_2) -> UDP + Digalactosyl-diacylglycerol(n-C18_2)  (cytosol)

13. UDPgalactose_1,2-diacylglycerol 3-beta-D-galactosyltransferase (n-C16_0) (MGDG160)
   UDPgalactose + 1,2-Diacyl-sn-glycerol (dihexadecanoyl, n-C16_0) -> H+ + 1,2-Diacyl-3-beta-D-galactosyl-sn-glycerol (n-C16) + UDP  (cytosol)

14. digalactosyldiacylglycerol synthase (n-C16_0) (DGDG160)
   UDPgalactose + 1,2-Diacyl-3-beta-D-galactosyl-sn-glycerol (n-C16) -> Digalactosyl-diacylglycerol(n-C16) + UDP  (cytosol)

15. UDPgalactose_1,2-diacylglycerol 3-beta-D-galactosyltransferase (n-C16_1) (MGDG161)
   UDPgalactose + 1,2-Diacyl-sn-glycerol (dihexadec-9-enoyl, n-C16_1) -> H+ + UDP + 1,2-Diacyl-3-beta-D-galactosyl-sn-glycerol (n-C16_1)  (cytosol)

16. digalactosyldiacylglycerol synthase (n-C16_1) (DGDG161)
   UDPgalactose + 1,2-Diacyl-3-beta-D-galactosyl-sn-glycerol (n-C16_1) -> UDP + Digalactosyl-diacylglycerol(n-C16_1)  (cytosol)

17. UDPgalactose_1,2-diacylglycerol 3-beta-D-galactosyltransferase (n-C18_1) (MGDG181)
   UDPgalactose + 1,2-Diacyl-sn-glycerol (dioctadec-11-enoyl, n-C18_1) -> H+ + UDP + 1,2-Diacyl-3-beta-D-galactosyl-sn-glycerol (n-C18_1)  (cytosol)

18. digalactosyldiacylglycerol synthase (n-C18_1) (DGDG181)
   UDPgalactose + 1,2-Diacyl-3-beta-D-galactosyl-sn-glycerol (n-C18_1) -> UDP + Digalactosyl-diacylglycerol(n-C18_1)  (cytosol)

19. UDPgalactose_1,2-diacylglycerol 3-beta-D-galactosyltransferase (n-C18_0) (MGDG180)
   UDPgalactose + 1,2-Diacyl-sn-glycerol (dioctadecanoyl, n-C18_0) -> H+ + UDP + 1,2-Diacyl-3-beta-D-galactosyl-sn-glycerol (n-C18_0)  (cytosol)

20. digalactosyldiacylglycerol synthase (n-C18_0) (DGDG180)
   UDPgalactose + 1,2-Diacyl-3-beta-D-galactosyl-sn-glycerol (n-C18_0) -> UDP + Digalactosyl-diacylglycerol(n-C18_0)  (cytosol)

21. Phosphatidate phosphatase (n-C18_3) (PAPA183_9_12_15)
   H2O + 1,2-dioctadec-9-12-15-trienoyl-sn-glycerol 3-phosphate -> Phosphate + 1,2-Diacyl-sn-glycerol (dioctadec-9-12-15-trienoyl, n-C18_3)  (cytosol)

22. UDPgalactose_1,2-diacylglycerol 3-beta-D-galactosyltransferase (n-C18_3) (MGDG183_9_12_15)
   UDPgalactose + 1,2-Diacyl-sn-glycerol (dioctadec-9-12-15-trienoyl, n-C18_3) -> H+ + UDP + 1,2-Diacyl-3-beta-D-galactosyl-sn-glycerol (n-C18_3)  (cytosol)

23. digalactosyldiacylglycerol synthase (n-C18_3) (DGDG183_9_12_15)
   UDPgalactose + 1,2-Diacyl-3-beta-D-galactosyl-sn-glycerol (n-C18_3) -> UDP + Digalactosyl-diacylglycerol(n-C18_3)  (cytosol)